Ascorbate and aldarate metabolism - Klebsiella pneumoniae subsp. rhinoscleromatis SB3432
KEGG pathway kpr00053
Organism: Klebsiella pneumoniae subsp. rhinoscleromatis SB3432 (Prokaryotes > Bacteria > Enterobacteria > Klebsiella)
Genes are placed on KEGG's reference pathway by orthology. The organism may not use every step.
Class: Metabolism > Carbohydrate metabolism

Ascorbate degradation, ascorbate => D-xylulose-5P (module M00550, complete in this genome)
Step 1: Ascorbate => L-Ascorbate 6-phosphate. Protein N(pi)-phospho-L-histidine + Ascorbate <=> Protein histidine + L-Ascorbate 6-phosphate (R07671, EC 2.7.1.194). Catalysed by ascorbate PTS system EIIA or EIIAB component: ulaC (KPR_0564), unnamed protein product (KPR_2457), unnamed protein product (KPR_4368); ascorbate PTS system EIIB component: unnamed protein product (KPR_0563), unnamed protein product (KPR_2458), unnamed protein product (KPR_4369); ascorbate PTS system EIIC component: ulaA (KPR_0562), unnamed protein product (KPR_2459), unnamed protein product (KPR_4370).
Step 2: L-Ascorbate 6-phosphate => 3-Dehydro-L-gulonate 6-phosphate. L-Ascorbate 6-phosphate + H2O <=> 3-Dehydro-L-gulonate 6-phosphate (R07677, EC 3.1.1.-). Catalysed by L-ascorbate 6-phosphate lactonase: ulaG (KPR_0561).
Step 3: 3-Dehydro-L-gulonate 6-phosphate => L-Xylulose 5-phosphate. 3-Dehydro-L-gulonate 6-phosphate + H+ <=> L-Xylulose 5-phosphate + CO2 (R07125, EC 4.1.1.85). Catalysed by 3-dehydro-L-gulonate-6-phosphate decarboxylase: ulaD (KPR_0565).
Step 4: L-Xylulose 5-phosphate => L-Ribulose 5-phosphate. L-Ribulose 5-phosphate <=> L-Xylulose 5-phosphate (R03244, EC 5.1.3.22). Catalysed by L-ribulose-5-phosphate 3-epimerase: ulaE (KPR_0566).
Step 5: L-Ribulose 5-phosphate <=> D-Xylulose 5-phosphate (R05850, EC 5.1.3.4). Catalysed by L-ribulose-5-phosphate 4-epimerase: ulaF (KPR_0567), araD (KPR_0984).

UDP-GlcA/GalA biosynthesis, UDP-Glc => UDP-GlcA => UDP-GalA (module M00999, complete in this genome)
Step 1: UDP-glucose => UDP-glucuronate. UDP-glucose + H2O + 2 NAD+ <=> UDP-glucuronate + 2 NADH + 2 H+ (R00286, EC 1.1.1.22). Catalysed by UDPglucose 6-dehydrogenase: ugd (KPR_1601).
Step 2: UDP-glucuronate <=> UDP-D-galacturonate (R01385, EC 5.1.3.6). Catalysed by UDP-glucuronate 4-epimerase: uge (KPR_1602), uge (KPR_1603).

Further reactions
L-Gulonate <=> L-Gulono-1,4-lactone. L-Gulono-1,4-lactone + H2O <=> L-Gulonate (R02933, EC 3.1.1.17). Catalysed by gluconolactonase: unnamed protein product (KPR_4931).
D-Glucarate <=> 5-Dehydro-4-deoxy-D-glucarate. D-Glucarate <=> 5-Dehydro-4-deoxy-D-glucarate + H2O (R02752, EC 4.2.1.40). Catalysed by glucarate dehydratase: unnamed protein product (KPR_4139).
5-Dehydro-4-deoxy-D-glucarate <=> 2-Hydroxy-3-oxopropanoate + Pyruvate. 5-Dehydro-4-deoxy-D-glucarate <=> Pyruvate + 2-Hydroxy-3-oxopropanoate (R02754, EC 4.1.2.20). Catalysed by 2-dehydro-3-deoxyglucarate aldolase: garL (KPR_4744).
2-Hydroxy-3-oxopropanoate + Pyruvate <=> 2-Dehydro-3-deoxy-D-glucarate (R03277, EC 4.1.2.20). Catalysed by 2-dehydro-3-deoxyglucarate aldolase: garL.
D-Glucarate <=> 2-Dehydro-3-deoxy-D-glucarate. D-Glucarate <=> 2-Dehydro-3-deoxy-D-glucarate + H2O (R08056, EC 4.2.1.40). Catalysed by glucarate dehydratase: unnamed protein product.
D-Galactarate <=> 5-Dehydro-4-deoxy-D-glucarate. D-Galactarate <=> 5-Dehydro-4-deoxy-D-glucarate + H2O (R05608, EC 4.2.1.42). Catalysed by galactarate dehydratase: unnamed protein product (KPR_4747).

Modules complete in this genome
Ascorbate degradation, ascorbate => D-xylulose-5P (M00550)
UDP-GlcA/GalA biosynthesis, UDP-Glc => UDP-GlcA => UDP-GalA (M00999)
